KBase model GCF_001610975.1: Valine, leucine and isoleucine biosynthesis
Organism: Sphingopyxis terrae subsp. terrae NBRC 15098
9 reactions and 10 genes.
The model file names no subsystems; reactions are grouped by the subsystem or pathway that their identifiers have in BiGG, VMH, KEGG or MetaCyc, so a group may be only a fragment of its pathway.

1. acetyl-CoA:3-methyl-2-oxobutanoate C-acetyltransferase (thioester-hydrolysing, carboxymethyl-forming) (rxn00902_c0), EC 2.3.3.13, 4.1.3.12
   H2O + Acetyl-CoA + 3-Methyl-2-oxobutanoate => CoA + H+ + 2-Isopropylmalate  (cytosol)
   Genes: AOA14_RS17355

2. 2-Isopropylmalate hydro-lyase (rxn02789_c0), EC 4.2.1.33
   2-Isopropylmalate <=> H2O + 2-Isopropylmaleate  (cytosol)
   Genes: (AOA14_RS05265 and AOA14_RS11020) or (AOA14_RS05260 and AOA14_RS11015) or (AOA14_RS05265 and AOA14_RS11020 and AOA14_RS11015 and AOA14_RS05260)

3. 3-Isopropylmalate hydro-lyase (rxn02811_c0), EC 4.2.1.33
   3-Isopropylmalate <=> H2O + 2-Isopropylmaleate  (cytosol)
   Genes: (AOA14_RS05265 and AOA14_RS11020) or (AOA14_RS11015 and AOA14_RS05260) or (AOA14_RS05265 and AOA14_RS11020 and AOA14_RS05260 and AOA14_RS11015)

4. (S)-2-Aceto-2-hydroxybutanoate:NADP+ oxidoreductase (isomerizing) (rxn03436_c0), EC 1.1.1.86, 5.4.99.3
   2-Aceto-2-hydroxybutanoate <=> (R)-3-Hydroxy-3-methyl-2-oxopentanoate  (cytosol)
   Genes: AOA14_RS17315

5. (R)-2,3-Dihydroxy-3-methylpentanoate:NADP+ oxidoreductase (isomerizing) (rxn03435_c0), EC 1.1.1.86
   NADP + 2,3-Dihydroxy-3-methylvalerate <=> NADPH + H+ + (R)-3-Hydroxy-3-methyl-2-oxopentanoate  (cytosol)
   Genes: AOA14_RS17315

6. 3-Isopropylmalate:NAD+ oxidoreductase (rxn03062_c0), EC 1.1.1.85
   NAD + 3-Isopropylmalate <=> NADH + H+ + 2-isopropyl-3-oxosuccinate  (cytosol)
   Genes: AOA14_RS15700

7. L-Isoleucine:NAD+ oxidoreductase(deaminating) (rxn01573_c0), EC 1.4.1.9
   H2O + NAD + L-Isoleucine <=> NADH + NH3 + H+ + 3MOP  (cytosol)
   Genes: AOA14_RS17450 and AOA14_RS17950

8. (R)-2,3-Dihydroxy-3-methylpentanoate hydro-lyase (rxn03437_c0), EC 4.2.1.9
   2,3-Dihydroxy-3-methylvalerate => H2O + 3MOP  (cytosol)
   Genes: AOA14_RS16760

9. (R)-2,3-Dihydroxy-3-methylbutanoate:NADP+ oxidoreductase (isomerizing) (rxn03068_c0), EC 1.1.1.86
   NADP + 2,3-Dihydroxy-isovalerate <=> NADPH + H+ + 2-Oxo-3-hydroxyisovalerate  (cytosol)
   Genes: AOA14_RS17315

Genes: AOA14_RS17355, AOA14_RS17315, AOA14_RS05265, AOA14_RS11020, AOA14_RS11015, AOA14_RS05260, AOA14_RS15700, AOA14_RS17450, AOA14_RS17950, AOA14_RS16760